One subsystem of Path2Models BMID000000142247, a genome-scale metabolic model of Phaeobacter gallaeciensis (strain 2.10): 3 reactions and 4 genes.
The model assigns no subsystems; reactions are grouped by the KEGG pathway of their KEGG reaction, so a group may be only a fragment of its pathway. Arrows are two-way because the pipeline did not curate directions.

1. L-Valine:2-oxoglutarate aminotransferase, EC 2.6.1.42, 2.6.1.6
   3-methyl-2-oxobutanoate + L-glutamate ⇌ L-valine zwitterion + 2-oxoglutarate  (intracellular)
   Genes: PGA2_c03570 or PGA2_c32320 or PGA2_c33170 or PGA2_c19340
   KEGG R01214

2. L-Isoleucine:2-oxoglutarate aminotransferase, EC 2.6.1.42, 2.6.1.67
   2-oxoglutarate + L-isoleucine zwitterion ⇌ (S)-3-methyl-2-oxovalerate + L-glutamate  (intracellular)
   Genes: PGA2_c03570 or PGA2_c32320 or PGA2_c33170 or PGA2_c19340
   KEGG R02199

3. L-Leucine:2-oxoglutarate aminotransferase, EC 2.6.1.42, 2.6.1.6, 2.6.1.67
   4-methyl-2-oxopentanoate + L-glutamate ⇌ L-leucine zwitterion + 2-oxoglutarate  (intracellular)
   Genes: PGA2_c03570 or PGA2_c32320 or PGA2_c33170 or PGA2_c19340
   KEGG R01090

Subsystem: Glucosinolate biosynthesis